Path2Models BMID000000140640: Alanine, aspartate and glutamate metabolism
Organism: Isosphaera pallida (strain ATCC 43644 / DSM 9630 / IS1B)
31 reactions and 53 genes.
The model assigns no subsystems; reactions are grouped by the KEGG pathway of their KEGG reaction, so a group may be only a fragment of its pathway. Arrows are two-way because the pipeline did not curate directions.

1. 5-phosphoribosylamine:diphosphate phospho-alpha-D-ribosyltransferase (glutamate-amidating), EC 2.4.2.14
   H2O + L-glutamine zwitterion + 5-phosphoribosyl diphosphate ⇌ diphosphate(3-) + 5-phosphonato-D-ribosylaminium(1-) + L-glutamate  (intracellular)
   Genes: Isop_2062 or MetaCyc_GI5T_2095_MONOMER
   KEGG R01072

2. hydrogen-carbonate:L-glutamine amido-ligase (ADP-forming, carbamate-phosphorylating), EC 6.3.5.5
   H2O + 2 ATP + L-glutamine zwitterion + bicarbonate ⇌ 2 H(+) + carbamoyl phosphate(2-) + 2 ADP + L-glutamate + phosphate  (intracellular)
   Genes: Isop_0006 or Isop_3353 or MetaCyc_GI5T_6_MONOMER or MetaCyc_GI5T_3406_MONOMER
   KEGG R00575

3. carbamoyl-phosphate:L-aspartate carbamoyltransferase, EC 2.1.3.2
   H(+) + N-carbamoyl-L-aspartate(2-) + phosphate ⇌ carbamoyl phosphate(2-) + L-aspartate(1-)  (intracellular)
   Genes: Isop_1493 or MetaCyc_GI5T_1511_MONOMER
   KEGG R01397

4. IMP:L-aspartate ligase (GDP-forming), EC 6.3.4.4
   H(+) + IMP(2-) + L-aspartate(1-) + GTP ⇌ 2 H(+) + GDP(2-) + N(6)-(1,2-dicarboxylatoethyl)-AMP(4-) + phosphate  (intracellular)
   Genes: Isop_0970 or MetaCyc_GI5T_980_MONOMER
   KEGG R01135

5. N6-(1,2-dicarboxyethyl)AMP AMP-lyase (fumarate-forming), EC 4.3.2.2
   AMP + fumarate(2-) ⇌ N(6)-(1,2-dicarboxylatoethyl)-AMP(4-)  (intracellular)
   Genes: Isop_0660 or MetaCyc_GI5T_668_MONOMER
   KEGG R01083

6. L-aspartate:L-glutamine amido-ligase (AMP-forming), EC 6.3.5.4
   H2O + ATP + L-glutamine zwitterion + L-aspartate(1-) ⇌ H(+) + diphosphate(3-) + AMP + L-asparagine zwitterion + L-glutamate  (intracellular)
   Genes: Isop_0508 or Isop_0996 or Isop_2316 or Isop_2215 or MetaCyc_GI5T_515_MONOMER or MetaCyc_GI5T_1971_MONOMER or MetaCyc_GI5T_1006_MONOMER or MetaCyc_GI5T_2352_MONOMER
   KEGG R00578

7. L-aspartate:ammonia ligase (AMP-forming), EC 6.3.1.1, 6.3.5.4
   H(+) + diphosphate(3-) + AMP + L-asparagine zwitterion ⇌ NH4(+) + ATP + L-aspartate(1-)  (intracellular)
   Genes: Isop_0508 or Isop_0996 or Isop_2316 or MetaCyc_GI5T_515_MONOMER or MetaCyc_GI5T_1971_MONOMER or MetaCyc_GI5T_1006_MONOMER or MetaCyc_GI5T_2352_MONOMER
   KEGG R00483

8. L-Aspartic acid:oxygen oxidoreductase (deaminating), EC 1.4.3.15, 1.4.3.16, 1.4.3.2
   H2O + dioxygen + L-aspartate(1-) ⇌ NH4(+) + hydrogen peroxide + oxaloacetate  (intracellular)
   Genes: Isop_3169
   KEGG R00357

9. L-Aspartate ammonia-lyase, EC 3.5.1.38, 4.3.1.1
   NH4(+) + fumarate(2-) ⇌ L-aspartate(1-)  (intracellular)
   Genes: Isop_3737 or MetaCyc_GI5T_3797_MONOMER
   KEGG R00490

10. L-Aspartate:2-oxoglutarate aminotransferase, EC 2.6.1.1
   oxaloacetate + L-glutamate ⇌ 2-oxoglutarate + L-aspartate(1-)  (intracellular)
   Genes: Isop_0587 or MetaCyc_GI5T_595_MONOMER
   KEGG R00355

11. L-Glutamate:NADP+ oxidoreductase (transaminating), EC 1.4.1.13
   H(+) + 2-oxoglutarate + L-glutamine zwitterion + NADPH ⇌ NADP(+) + 2 L-glutamate  (intracellular)
   Genes: Isop_2215 or Isop_0587 or Isop_1282 or Isop_0508 or Isop_0996 or Isop_2316
   KEGG R00114

12. L-glutamate:NAD+ oxidoreductase (transaminating), EC 1.4.1.14
   H(+) + NADH(2-) + 2-oxoglutarate + L-glutamine zwitterion ⇌ NAD(+) + 2 L-glutamate  (intracellular)
   Genes: Isop_2215 or Isop_0587 or Isop_1282 or Isop_0508 or Isop_0996 or Isop_2316 or MetaCyc_GI5T_2250_MONOMER or MetaCyc_GI5T_2251_MONOMER
   KEGG R00093

13. L-glutamate:NAD+ oxidoreductase (deaminating), EC 1.4.1.2, 1.4.1.3, 1.4.1.4
   H2O + NAD(+) + L-glutamate ⇌ H(+) + NADH(2-) + NH4(+) + 2-oxoglutarate  (intracellular)
   Genes: Isop_1282 or Isop_0587 or Isop_2215
   KEGG R00243

14. L-Glutamate:NADP+ oxidoreductase (deaminating), EC 1.4.1.13, 1.4.1.2, 1.4.1.3, 1.4.1.4
   H2O + NADP(+) + L-glutamate ⇌ H(+) + NH4(+) + 2-oxoglutarate + NADPH  (intracellular)
   Genes: Isop_1282 or Isop_0587 or Isop_2215 or MetaCyc_GI5T_1296_MONOMER
   KEGG R00248

15. 4-aminobutanoate:2-oxoglutarate aminotransferase, EC 2.6.1.19
   4-oxobutanoate + L-glutamate ⇌ 4-aminobutanoate + 2-oxoglutarate  (intracellular)
   Genes: Isop_2345 or MetaCyc_GI5T_2381_MONOMER
   KEGG R01648

16. 4-aminobutyrate transaminase (pyruvate dependent), EC 2.6.1.-, 2.6.1.96
   4-oxobutanoate + L-alanine zwitterion ⇌ 4-aminobutanoate + pyruvate  (intracellular)
   Genes: Isop_2345
   KEGG R10178

17. L-Alanine:glyoxylate aminotransferase, EC 2.6.1.44
   pyruvate + glycine ⇌ L-alanine zwitterion + glyoxylate  (intracellular)
   Genes: Isop_3726 or Isop_1447 or MetaCyc_GI5T_3786_MONOMER
   KEGG R00369

18. L-Alanine:NAD+ oxidoreductase (deaminating), EC 1.4.1.1
   H2O + L-alanine zwitterion + NAD(+) ⇌ H(+) + NADH(2-) + NH4(+) + pyruvate  (intracellular)
   Genes: Isop_1447 or Isop_3726 or MetaCyc_GI5T_1464_MONOMER
   KEGG R00396

19. Succinate-semialdehyde:NAD+ oxidoreductase, EC 1.2.1.16, 1.2.1.24
   2 H(+) + NADH(2-) + succinate(2-) ⇌ 4-oxobutanoate + H2O + NAD(+)  (intracellular)
   Genes: Isop_2885
   KEGG R00713

20. (S)-1-pyrroline-5-carboxylate:NAD+ oxidoreductase, EC 1.5.1.-, 1.5.1.12
   2 H2O + (S)-1-pyrroline-5-carboxylate + NAD(+) ⇌ H(+) + NADH(2-) + L-glutamate  (intracellular)
   Genes: Isop_0123
   KEGG R00707

21. L-Glutamate:ammonia ligase (ADP-forming), EC 6.3.1.2
   H(+) + L-glutamine zwitterion + ADP + phosphate ⇌ NH4(+) + ATP + L-glutamate  (intracellular)
   Genes: Isop_0061 or Isop_0704 or MetaCyc_GI5T_61_MONOMER or MetaCyc_GI5T_712_MONOMER
   KEGG R00253

22. (S)-1-pyrroline-5-carboxylate:NADP+ oxidoreductase, EC 1.5.1.12
   2 H2O + (S)-1-pyrroline-5-carboxylate + NADP(+) ⇌ H(+) + NADPH + L-glutamate  (intracellular)
   Genes: Isop_0123
   KEGG R00708

23. L-glutamine:D-fructose-6-phosphate isomerase (deaminating), EC 2.6.1.16
   L-glutamine zwitterion + beta-D-fructofuranose 6-phosphate(2-) ⇌ 2-ammonio-2-deoxy-D-glucopyranose 6-phosphate(1-) + L-glutamate  (intracellular)
   Genes: Isop_0467 or Isop_0492 or Isop_1139 or Isop_1420 or Isop_R0025 or MetaCyc_GI5T_474_MONOMER
   KEGG R00768

24. L-Glutamine amidohydrolase, EC 1.4.1.13, 1.4.7.1, 3.5.1.2, 3.5.1.38, 4.3.3.6, 6.3.5.4, 6.3.5.5
   H2O + L-glutamine zwitterion ⇌ NH4(+) + L-glutamate  (intracellular)
   Genes: Isop_0061 or Isop_0704 or MetaCyc_GI5T_6_MONOMER or MetaCyc_GI5T_515_MONOMER or MetaCyc_GI5T_1971_MONOMER or MetaCyc_GI5T_1006_MONOMER or MetaCyc_GI5T_2352_MONOMER or MetaCyc_GI5T_3406_MONOMER
   KEGG R00256

25. L-Alanine:2-oxoglutarate aminotransferase, EC 2.6.1.2
   pyruvate + L-glutamate ⇌ 2-oxoglutarate + L-alanine zwitterion  (intracellular)
   Genes: Isop_1447 or Isop_3726 or Isop_0587
   KEGG R00258

26. L-alanine:oxaloacetate aminotransferase, EC 2.6.1.12
   pyruvate + L-aspartate(1-) ⇌ L-alanine zwitterion + oxaloacetate  (intracellular)
   Genes: Isop_1447 or Isop_3726
   KEGG R00400

27. L-Asparagine amidohydrolase, EC 3.5.1.1, 3.5.1.38, 3.5.5.4
   NH4(+) + L-aspartate(1-) ⇌ L-asparagine zwitterion + H2O  (intracellular)
   Genes: Isop_0508 or Isop_0996 or Isop_2316 or MetaCyc_GI5T_3360_MONOMER
   KEGG R00485

28. Carbon-dioxide:ammonia ligase (ADP-forming,carbamate-phosphorylating), EC 6.3.4.16
   3 H(+) + carbamoyl phosphate(2-) + 2 ADP + phosphate ⇌ CO(2) + NH4(+) + H2O + 2 ATP  (intracellular)
   Genes: MetaCyc_GI5T_6_MONOMER
   KEGG R00149

29. Succinate-semialdehyde:NADP+ oxidoreductase, EC 1.2.1.16, 1.2.1.79
   2 H(+) + succinate(2-) + NADPH ⇌ 4-oxobutanoate + H2O + NADP(+)  (intracellular)
   Genes: Isop_2885 or MetaCyc_GI5T_2928_MONOMER
   KEGG R00714

30. L-Citrulline:L-aspartate ligase (AMP-forming), EC 6.3.4.5
   H(+) + diphosphate(3-) + AMP + (N(omega)-L-arginino)succinate(1-) ⇌ L-citrulline zwitterion + ATP + L-aspartate(1-)  (intracellular)
   Genes: Isop_2909 or MetaCyc_GI5T_2953_MONOMER
   KEGG R01954

31. 2-(Nomega-L-arginino)succinate arginine-lyase (fumarate-forming), EC 4.3.2.1
   L-argininium(1+) + fumarate(2-) ⇌ (N(omega)-L-arginino)succinate(1-)  (intracellular)
   Genes: Isop_1141 or MetaCyc_GI5T_1155_MONOMER
   KEGG R01086

Genes: Isop_2062, MetaCyc_GI5T_2095_MONOMER, Isop_0660, MetaCyc_GI5T_668_MONOMER, Isop_0970, MetaCyc_GI5T_980_MONOMER, Isop_0006, Isop_3353, MetaCyc_GI5T_6_MONOMER, MetaCyc_GI5T_3406_MONOMER, Isop_1493, MetaCyc_GI5T_1511_MONOMER, Isop_0508, Isop_0996, Isop_2316, Isop_2215, MetaCyc_GI5T_515_MONOMER, MetaCyc_GI5T_1971_MONOMER, MetaCyc_GI5T_1006_MONOMER, MetaCyc_GI5T_2352_MONOMER, Isop_3169, Isop_0587, MetaCyc_GI5T_595_MONOMER, Isop_2909, MetaCyc_GI5T_2953_MONOMER, Isop_3737, MetaCyc_GI5T_3797_MONOMER, Isop_1141, MetaCyc_GI5T_1155_MONOMER, Isop_3726, Isop_1447, MetaCyc_GI5T_3786_MONOMER, MetaCyc_GI5T_1464_MONOMER, Isop_2885, MetaCyc_GI5T_2928_MONOMER, Isop_1282, MetaCyc_GI5T_2250_MONOMER, MetaCyc_GI5T_2251_MONOMER, MetaCyc_GI5T_1296_MONOMER, Isop_2345, MetaCyc_GI5T_2381_MONOMER, Isop_0061, Isop_0704, MetaCyc_GI5T_61_MONOMER, MetaCyc_GI5T_712_MONOMER, Isop_0123, Isop_0467, Isop_0492, Isop_1139, Isop_1420, Isop_R0025, MetaCyc_GI5T_474_MONOMER, MetaCyc_GI5T_3360_MONOMER